SRR9219933.asm1 (Gibbons-Lab/2021_microbiome_course_data): Glyoxylate Metabolism
Organism: an organism or community that the file does not name
4 reactions and 3 genes.
The model file names no subsystems; reactions are grouped by the subsystem or pathway that their identifiers have in BiGG, VMH, KEGG or MetaCyc, so a group may be only a fragment of its pathway.

1. Dehydroglycine Hydratase (DHGLYH)
   Dehydroglycine + H2O + H+ -> Glyoxylate + Ammonium  (cytosol)
   Genes: none (spontaneous)

2. Glyoxalate carboligase (GLXCL), EC 4.1.1.47
   2 Glyoxylate + H+ -> 2-Hydroxy-3-oxopropanoate + CO2  (cytosol)
   Genes: k141_45_105

3. Glycolate dehydrogenase (NADP) (GLYCLTDy), EC 1.1.1.79
   Glyoxylate + H+ + NADPH -> Glycolate + NADP+  (cytosol)
   Genes: k141_46_246

4. Glycerate kinase (GLYCK), EC 2.7.1.31
   ATP + (R)-Glycerate -> 3-Phospho-D-glycerate + ADP + H+  (cytosol)
   Genes: k141_15_38